Organism: Bos taurus
Category: Metabolic

## Summary
A triglyceride (TG, triacylglycerol, TAG, or triacylglyceride) is an ester derived from glycerol and three fatty acids. Triglycerides are the main constituents of body fat in humans and other animals, as well as vegetable fat. They are also present in the blood to enable the bidirectional transference of adipose fat and blood glucose from the liver, and are a major component of human skin oils (Wikipedia). De novo biosynthesis of triglycerides is also known as the phosphatidic acid pathway, and it is mainly associated with the liver and adipose tissue. All membrane-localized enzymes are coloured dark green in the image. First, dihydroxyacetone phosphate (or glycerone phosphate) from glycolysis is used by the cytosolic enzyme glycerol-3-phosphate dehydrogenase [NAD(+)] to synthesize sn-glycerol 3-phosphate. Second, the mitochondrial outer membrane enzyme glycerol-3-phosphate acyltransferase esterifies an acyl-group to the sn-1 position of sn-glycerol 3-phosphate to form 1-acyl-sn-glycerol 3-phosphate (lysophosphatidic acid or LPA). The next three steps are localized to the endoplasmic reticulum membrane. The enzyme 1-acyl-sn-glycerol-3-phosphate acyltransferase converts LPA into phosphatidic acid (1,2-diacyl-sn-glycerol 3-phosphate) by esterifying an acyl-group to the sn-2 position of the glycerol backbone. Next, magnesium-dependent phosphatidate phosphatase catalyzes the conversion of phosphatidic acid into diacylglycerol. Last, the enzyme diacylglycerol O-acyltransferase synthesizes triacylglycerol from diacylglycerol and a fatty acyl-CoA.

## Proteins
Glycerol-3-phosphate dehydrogenase [NAD(+)], cytoplasmic (GPD1, Q5EA88); Dihydroxyacetone phosphate acyltransferase (GNPAT, A4IF87); Lipin 1 (LPIN1, E1BPE8); Diacylglycerol O-acyltransferase 1 (DGAT1, Q8MK44); 1-acyl-sn-glycerol-3-phosphate acyltransferase alpha (AGPAT1, Q95JH2)

## Metabolites
Coenzyme A; DG(20:4(8Z,11Z,14Z,17Z)/22:5(4Z,7Z,10Z,13Z,16Z)/0:0); Dihydroxyacetone phosphate; Eicosatetraenoyl-CoA; Glycerol 3-phosphate; Hydrogen Ion; LPA(20:4(8Z,11Z,14Z,17Z)/0:0); NAD; NADH; Nervonoyl-CoA; Osbondoyl-CoA; PA(20:4(8Z,11Z,14Z,17Z)/22:5(4Z,7Z,10Z,13Z,16Z)); Phosphate; TG(20:4(8Z,11Z,14Z,17Z)/22:5(4Z,7Z,10Z,13Z,16Z)/24:1(15Z)); Water

## Reactions and transport
1. NADH + Dihydroxyacetone phosphate + Hydrogen Ion => NAD + Glycerol 3-phosphate; enzyme: Glycerol-3-phosphate dehydrogenase [NAD(+)], cytoplasmic (GPD1)
2. Eicosatetraenoyl-CoA + Glycerol 3-phosphate => Coenzyme A + LPA(20:4(8Z,11Z,14Z,17Z)/0:0); enzyme: Dihydroxyacetone phosphate acyltransferase (GNPAT)
3. Transport: LPA(20:4(8Z,11Z,14Z,17Z)/0:0) [Mitochondrial Outer Membrane] => LPA(20:4(8Z,11Z,14Z,17Z)/0:0) [Endoplasmic Reticulum Membrane]
4. Osbondoyl-CoA + LPA(20:4(8Z,11Z,14Z,17Z)/0:0) => Coenzyme A + PA(20:4(8Z,11Z,14Z,17Z)/22:5(4Z,7Z,10Z,13Z,16Z)); enzyme: 1-acyl-sn-glycerol-3-phosphate acyltransferase alpha (AGPAT1)
5. Water + PA(20:4(8Z,11Z,14Z,17Z)/22:5(4Z,7Z,10Z,13Z,16Z)) => DG(20:4(8Z,11Z,14Z,17Z)/22:5(4Z,7Z,10Z,13Z,16Z)/0:0) + Phosphate; enzyme: Lipin 1 (LPIN1)
6. Nervonoyl-CoA + DG(20:4(8Z,11Z,14Z,17Z)/22:5(4Z,7Z,10Z,13Z,16Z)/0:0) => Coenzyme A + TG(20:4(8Z,11Z,14Z,17Z)/22:5(4Z,7Z,10Z,13Z,16Z)/24:1(15Z)); enzyme: Diacylglycerol O-acyltransferase 1 (DGAT1)

## Linked pathways
Glycolysis via Dihydroxyacetone phosphate

## References
PMID 8944226

Pathway: De Novo Triacylglycerol Biosynthesis TG(20:4(8Z,11Z,14Z,17Z)/22:5(4Z,7Z,10Z,13Z,16Z)/24:1(15Z)) (SMP0076920, PW077936)